Urea cycle in Enterococcus faecalis B4018
Subsystem of AGORA2 Enterococcus faecalis B4018, a genome-scale metabolic model of Enterococcus faecalis B4018, version 2.01. It holds 4 reactions and 1 gene.

1. L-Glutamate 5-Semialdehyde Dehydratase (Spontaneous) (G5SADs)
   L-Glutamate 5-semialdehyde → 1-Pyrroline-5-carboxylate + Water + proton  (cytosol)

2. ornithine carbamoyltransferase (OCBT), EC 2.1.3.3
   Carbamoyl phosphate + Ornithine ⇌ L-citrulline + proton + hydrogenphosphate  (cytosol)
   Genes: 1157400.3.144_21.peg

3. Ornithine Decarboxylase (ORNDC), EC 4.1.1.17
   proton + Ornithine → Carbon dioxide + Putrescine  (cytosol)

4. Spermidine Synthase (SPMS), EC 2.5.1.16
   S-Adenosylmethioninamine + Putrescine → 5-Methylthioadenosine + proton + Spermidine  (cytosol)